Cardiolipin Biosynthesis CL(13:0/i-13:0/15:0/21:0) (SMP0624306)

Organism: Rattus norvegicus
Category: Metabolite Pathway / Metabolic
Propagated by homology from SMP0197014

Summary
Cardiolipin (CL) is an important component of the inner mitochondrial membrane where it constitutes about 20% of the total lipid composition. It is essential for the optimal function of numerous enzymes that are involved in mitochondrial energy metabolism (Wikipedia). Cardiolipin biosynthesis occurs mainly in the mitochondria, but there also exists an alternative synthesis route for CDP-diacylglycerol that takes place in the endoplasmic reticulum. This second route may supplement this pathway. All membrane-localized enzymes are coloured dark green in the image. First, dihydroxyacetone phosphate (or glycerone phosphate) from glycolysis is used by the cytosolic enzyme glycerol-3-phosphate dehydrogenase [NAD(+)] to synthesize sn-glycerol 3-phosphate. Second, the mitochondrial outer membrane enzyme glycerol-3-phosphate acyltransferase esterifies an acyl-group to the sn-1 position of sn-glycerol 3-phosphate to form 1-acyl-sn-glycerol 3-phosphate (lysophosphatidic acid or LPA). Third, the enzyme 1-acyl-sn-glycerol-3-phosphate acyltransferase converts LPA into phosphatidic acid (PA or 1,2-diacyl-sn-glycerol 3-phosphate) by esterifying an acyl-group to the sn-2 position of the glycerol backbone. PA is then transferred to the inner mitochondrial membrane to continue cardiolipin synthesis. Fourth, magnesium-dependent phosphatidate cytidylyltransferase catalyzes the conversion of PA into CDP-diacylglycerol. Fifth, CDP-diacylglycerol--glycerol-3-phosphate 3-phosphatidyltransferase synthesizes phosphatidylglycerophosphate (PGP). Sixth, phosphatidylglycerophosphatase and protein-tyrosine phosphatase dephosphorylates PGP to form phosphatidylglycerol (PG). Last, cardiolipin synthase catalyzes the synthesis of cardiolipin by transferring a phosphatidyl group from a second CDP-diacylglycerol to PG. It requires a divalent metal cation cofactor.

References
PMID 15057822, PMID 22673903, PMID 15489334, PMID 15632090